One subsystem of AGORA2 Staphylococcus aureus M1061, a genome-scale metabolic model of Staphylococcus aureus M1061, version 2.01: 18 reactions and 3 genes.

reaction | equation | compartment | EC | gene rule | PMID
Hydrolysis of L-alanyl-L-aspartate | L-alanyl-L-aspartate + H2O <=> L-alanine + L-aspartate | cytosol | 3.4.11.23 | WUW_RS16575 or WUW_RS11090 or WUW_RS14685 | -
Hydrolysis of L-alanyl-L-glutamine | L-alanyl-L-glutamine + H2O <=> L-alanine + L-glutamine | cytosol | 3.4.11.23 | WUW_RS16575 or WUW_RS11090 or WUW_RS14685 | -
Hydrolysis of L-alanyl-L-glutamate | L-alanyl-L-glutamate + H2O <=> L-alanine + L-glutamate | cytosol | 3.4.11.23 | WUW_RS16575 or WUW_RS11090 or WUW_RS14685 | -
Hydrolysis of L-alanylglycine | L-alanylglycine + H2O <=> L-alanine + Glycine | cytosol | 3.4.11.23 | WUW_RS16575 or WUW_RS11090 or WUW_RS14685 | -
Hydrolysis of L-alanyl-L-histidine | L-alanyl-L-histidine + H2O <=> L-alanine + L-histidine | cytosol | 3.4.11.23 | WUW_RS16575 or WUW_RS11090 or WUW_RS14685 | -
Hydrolysis of L-alanyl-L-leucine | L-alanyl-L-leucine + H2O <=> L-alanine + L-leucine | cytosol | 3.4.11.23 | WUW_RS16575 or WUW_RS11090 or WUW_RS14685 | -
Hydrolysis of L-alanyl-L-threonine | L-alanyl-L-threonine + H2O <=> L-alanine + L-threonine | cytosol | 3.4.11.23 | WUW_RS16575 or WUW_RS11090 or WUW_RS14685 | -
Hydrolysis of L-methionyl-L-alanine | H2O + L-methionyl-L-alanine <=> L-alanine + L-methionine | cytosol | 3.4.11.23 | WUW_RS16575 or WUW_RS11090 or WUW_RS14685 | -
Hydrolysis of Glycyl-L-methionine | Glycyl-L-methionine + H2O <=> Glycine + L-methionine | cytosol | 3.4.11.23 | WUW_RS16575 or WUW_RS11090 or WUW_RS14685 | -
Hydrolysis of Glycyl-L-asparagine | Glycyl-L-asparagine + H2O <=> L-asparagine + Glycine | cytosol | 3.4.11.23 | WUW_RS16575 or WUW_RS11090 or WUW_RS14685 | -
Hydrolysis of Glycyl-L-aspartate | Glycyl-L-aspartate + H2O <=> L-aspartate + Glycine | cytosol | 3.4.11.23 | WUW_RS16575 or WUW_RS11090 or WUW_RS14685 | -
Hydrolysis of Glycyl-L-glutamine | Glycyl-L-glutamine + H2O <=> L-glutamine + Glycine | cytosol | 3.4.11.23 | WUW_RS16575 or WUW_RS11090 or WUW_RS14685 | -
Hydrolysis of Glycyl-L-glutamate | Glycyl-L-glutamate + H2O <=> L-glutamate + Glycine | cytosol | 3.4.11.23 | WUW_RS16575 or WUW_RS11090 or WUW_RS14685 | -
Hydrolysis of Glycylleucine | Glycylleucine + H2O <=> Glycine + L-leucine | cytosol | 3.4.11.2 | WUW_RS16575 or WUW_RS11090 or WUW_RS14685 | -
Hydrolysis of Glycylphenylalanine | Glycylphenylalanine + H2O <=> Glycine + L-phenylalanine | cytosol | 3.4.11.2 | WUW_RS16575 or WUW_RS11090 or WUW_RS14685 | -
Hydrolysis of Prolylglycine | Glycylproline + H2O <=> Glycine + L-proline | cytosol | 3.4.13.18 | WUW_RS16575 or WUW_RS11090 or WUW_RS14685 | -
Hydrolysis of Glycyl-L-tyrosine | Glycyl-L-tyrosine + H2O <=> Glycine + L-tyrosine | cytosol | 3.4.11.23 | WUW_RS16575 or WUW_RS11090 or WUW_RS14685 | -
Gly-Cys aminopeptidase | Gly-Cys + H2O => L-cysteine + Glycine | cytosol | - | WUW_RS16575 or WUW_RS11090 or WUW_RS14685 | -

Genes: WUW_RS16575, WUW_RS11090, WUW_RS14685

Subsystem: Peptide metabolism